AGORA2 Clostridium butyricum 5521: genome-scale metabolic model of Clostridium butyricum 5521 (version 2.01)
AGORA2 reconstructs the metabolism of human-associated microbes: drafts from KBase/ModelSEED refined with the DEMETER pipeline (Heinken et al. 2023, PMID 36658342).

The model has 2244 reactions, 1976 metabolites and 1364 genes. Metabolites by compartment: cytosol 1466, extracellular space 510.

Subsystems (reactions, genes):
- Exchange/demand reaction: 523, 127
- Transport, extracellular: 182, 187
- Glycerophospholipid metabolism: 181, 68
- Drug metabolism: 176, 6
- Fatty acid synthesis: 106, 8
- Nucleotide interconversion: 60, 60
- Cell wall biosynthesis: 52, 41
- Xenobiotics metabolism: 44, 33
- Starch and sucrose metabolism: 35, 34
- Arginine and proline metabolism: 34, 69
- Glycolysis/gluconeogenesis: 34, 87
- Vitamin B12 metabolism: 29, 22
- Folate metabolism: 28, 33
- Pyruvate metabolism: 26, 62
- Valine, leucine, and isoleucine metabolism: 25, 26
- Methionine and cysteine metabolism: 23, 33
- Pyrimidine synthesis: 23, 34
- Pentose and glucuronate interconversions: 22, 36
- Pyrimidine catabolism: 21, 26
- Fructose and mannose metabolism: 21, 34
- Flavonoid, isoflavonoid, and polyphenol metabolism: 21, 17
- NAD metabolism: 20, 27
- Pentose phosphate pathway: 19, 61
- Glycine, serine, alanine, and threonine metabolism: 19, 37
- Ubiquinone and other terpenoid-quinone biosynthesis: 18, 0
- Peptide metabolism: 18, 6
- Aminosugar metabolism: 17, 46
- Histidine metabolism: 17, 36
- Purine catabolism: 16, 23
- Phenylalanine metabolism: 16, 27
- Reactions with no subsystem: 16, 18
- Citric acid cycle: 15, 13
- Glyoxylate and dicarboxylate metabolism: 15, 18
- Terpenoid backbone biosynthesis: 14, 15
- Fatty acid oxidation: 13, 14
- Lysine metabolism: 13, 21
- Miscellaneous: 13, 23
- Butanoate metabolism: 12, 10
- Tryptophan metabolism: 12, 14
- Vitamin B2 metabolism: 12, 12
- Propanoate metabolism: 11, 29
- CoA synthesis: 11, 21
- Vitamin B6 metabolism: 11, 10
- Plant polysaccharide degradation: 11, 10
- Purine synthesis: 11, 14
- Galactose metabolism: 11, 26
- Glutamate metabolism: 10, 25
- Thiamine metabolism: 10, 18
- Tyrosine metabolism: 9, 45
- Urea cycle: 9, 21
- Sulfur metabolism: 9, 25
- Alanine and aspartate metabolism: 9, 23
- Glutathione metabolism: 9, 18
- Beta-alanine metabolism: 8, 16
- Heme synthesis: 7, 5
- Inositol phosphate metabolism: 7, 9
- Aminobenzoate degradation: 6, 10
- Sphingolipid metabolism: 5, 10
- N-glycan degradation: 5, 11
- Methane metabolism: 5, 6
- Squalene and cholesterol synthesis: 5, 12
- O-glycan degradation: 5, 6
- Ascorbate and aldarate metabolism: 4, 6
- Nucleotide salvage pathway: 4, 8
- Phenylpropanoid biosynthesis: 4, 2
- Nucleotide sugar metabolism: 4, 11
- Cholesterol metabolism: 4, 4
- Vitamin A metabolism: 4, 8
- Zeatin biosynthesis: 3, 4
- Steroid metabolism: 3, 4
- Biotin metabolism: 3, 8
- Bile acid metabolism: 3, 5
- Nitrogen metabolism: 3, 7
- Geraniol degradation: 3, 7
- Lipopolysaccharide biosynthesis: 3, 5
- Selenoamino acid metabolism: 3, 5
- Unassigned: 3, 5
- Chlorocyclohexane and chlorobenzene degradation: 2, 1
- Tropane, piperidine and pyridine alkaloid biosynthesis: 2, 2
- Atrazine degradation: 2, 4
- Benzoate degradation: 2, 5
- Polyketide sugar unit biosynthesis: 2, 2
- tRNA Charging: 2, 2
- Tetrahydrobiopterin metabolism: 2, 4
- Xylene degradation: 2, 1
- Bile acid synthesis: 2, 9
- Biosynthesis of siderophore group nonribosomal peptides: 2, 5
- Taurine and hypotaurine metabolism: 2, 8
- Histone phosphorylation: 2, 4
- Limonene and pinene degradation: 2, 2
- Naphthalene degradation: 2, 4
- Others: 2, 4
- ROS detoxification: 2, 5
- Phosphonate and phosphinate metabolism: 1, 3
- Indole alkaloid biosynthesis: 1, 1
- C5-branched dibasic acid metabolism: 1, 2
- Toluene degradation: 1, 1
- Nicotine degradation: 1, 1
- Heparan sulfate degradation: 1, 2
- Glycosphingolipid metabolism: 1, 5
- Arachidonic acid metabolism: 1, 2
- Primary amine metabolism: 1, 2
- Oxalate metabolism: 1, 1
- Cyanoamino acid metabolism: 1, 2
- Aminophosphonate metabolism: 1, 2
- CoA catabolism: 1, 3
- Oxidative phosphorylation: 1, 2
- Isoquinoline alkaloid biosynthesis: 1, 5
- Carbon fixation in photosynthetic organisms: 1, 6